One subsystem of 44742.4 (emmamglass/ProbioticsAndWomensHealth), a genome-scale metabolic model of Desulfovibrio fairfieldensis: 10 reactions and 14 genes.
The model file names no subsystems; reactions are grouped by the subsystem or pathway that their identifiers have in BiGG, VMH, KEGG or MetaCyc, so a group may be only a fragment of its pathway.
The model names genes by KEGG entries, such as dfi:AXF13_11835. These are probably homologs, not this organism's own genes.

1. Phosphoribosyladenosine Triphosphate:Pyrophosphate Phosphoribosyltransferase, EC 2.4.2.17
   ATP + PRPP -> PPi + H+ + Phosphoribosyl-ATP  (cytosol)
   Genes: dfi:AXF13_11835

2. Phosphoribosyl-Atp Pyrophosphatase, EC 3.6.1.31
   Phosphoribosyl-ATP + H2O -> Phosphoribosyl-AMP + PPi + 2 H+  (cytosol)
   Genes: vff:VITFI_CDS0187

3. 1-(5-phospho-D-ribosyl)-AMP 1,6-hydrolase, EC 3.5.4.19
   H2O + Phosphoribosyl-AMP <-> phosphoribosylformiminoaicar-phosphate  (cytosol)
   Genes: vff:VITFI_CDS0187 or dfi:AXF13_11830

4. 1-(5-Phosphoribosyl)-5-[(5-Phosphoribosylamino)Methylideneamino]Imidazole-4-Carboxamide Ketol-Isomerase, EC 5.3.1.16
   phosphoribosylformiminoaicar-phosphate <-> phosphoribulosylformimino-AICAR-phosphate  (cytosol)
   Genes: dfi:AXF13_09875

5. GLUTAMIDOTRANS-RXN, EC 2.4.2.-, 4.1.3.-, 4.3.2.10
   phosphoribulosylformimino-AICAR-phosphate + L-Glutamine -> D-erythro-imidazol-glycerol-phosphate + AICAR + L-Glutamate + H+  (cytosol)
   Genes: rsy:RSUY_05230 or dfi:AXF13_14140 or dfi:AXF13_14135

6. 5-Amino-2-oxopentanoate:2-oxoglutarate aminotransferase, EC 2.6.1.9
   L-Glutamate + imidazole acetol-phosphate <-> L-histidinol-phosphate + 2-Oxoglutarate  (cytosol)
   Genes: dfi:AXF13_10700

7. HISTIDPHOS-RXN, EC 3.1.3.15
   H2O + L-histidinol-phosphate -> L-Histidinol + Phosphate  (cytosol)
   Genes: dfi:AXF13_11130 or cpf:CPF_0801 or dfi:AXF13_11810

8. Histidinol dehydrogenase, EC 1.1.1.23
   NAD + L-Histidinol <-> NADH + H+ + L-Histidinal  (cytosol)
   Genes: cdf:CD630_15820 or dfi:AXF13_07720

9. Histidinal dehydrogenase, EC 1.1.1.23
   L-Histidinal + H2O + NAD <-> L-Histidine + NADH + 2 H+  (cytosol)
   Genes: cdf:CD630_15820 or dfi:AXF13_07720

10. D-erythro-1-(Imidazol-4-yl)glycerol 3-phosphate hydro-lyase, EC 4.2.1.19
   D-erythro-imidazol-glycerol-phosphate -> imidazole acetol-phosphate + H2O  (cytosol)
   Genes: dfi:AXF13_09865

Subsystem: Histidine metabolism